filtered-Reactions.tbl (DriesClose/Validation-PaRMMoSaHN): adenosine deoxyribonucleotides de novo biosynthesis II
Organism: an organism or community that the file does not name
4 reactions and 1 gene.

reaction | equation | compartment | EC | gene rule | PMID
Anaerobic Adenosine desoxribonucleotide-triphosphate reductase | H+ + ATP + Formate => CO2 + H2O + dATP | cytosol | 1.1.98.6 | KMAKEL_12755 | -
Anaerobic Cytosine desoxribonucleotide-triphosphate reductase | H+ + Formate + CTP => CO2 + H2O + dCTP | cytosol | 1.1.98.6 | KMAKEL_12755 | -
Anaerobic Guanine desoxribonucleotide-triphosphate reductase | H+ + Formate + GTP => CO2 + H2O + dGTP | cytosol | 1.1.98.6 | KMAKEL_12755 | -
Anaerobic Uridine desoxribonucleotide-triphosphate reductase | H+ + UTP + Formate => CO2 + H2O + dUTP | cytosol | 1.1.98.6 | KMAKEL_12755 | -